ethanolamine utilization in an organism or community that the file does not name
Subsystem of SRR22360838_bin.1 (ParkinsonLab/Chicken_microbiome), a genome-scale metabolic model of an organism or community that the file does not name. It holds 3 reactions and 2 genes.

reaction | equation | compartment | EC | gene rule | PMID
acetyl-CoA:phosphate acetyltransferase | Phosphate + Acetyl-CoA <=> CoA + Acetylphosphate | cytosol | 2.3.1.8 | k141_20847_2549_1560 | -
ATP:acetate phosphotransferase | ATP + Acetate <=> ADP + Acetylphosphate | cytosol | 2.7.2.1 | k141_20847_1497_307 | -
Glycerol:NAD+ oxidoreductase | NAD + Glycerol <=> H+ + NADH + D-Glyceraldehyde | cytosol | 1.1.1.21, 1.1.1.139 | - | -

Genes: k141_20847_2549_1560, k141_20847_1497_307